One subsystem of The Consensus Genome-Scale Metabolic Model of Kluyveromyces marxianus (LabFisUFV/KmarxianusEthanol), a genome-scale metabolic model of Kluyveromyces marxianus: 28 reactions and 14 genes.

- D-erythrose 4-phosphate + H2O + phosphoenolpyruvate + 5.73725 prot_W0TBD2 → 7-phospho-2-dehydro-3-deoxy-D-arabino-heptonic acid + phosphate in the cytoplasm. Phosphoenolpyruvate:D-erythrose-4-phosphate C-(1-carboxyvinyl)transferase (phosphate hydrolysing, 2-carboxy-2-oxoethyl-forming) (EC 2.5.1.54), encoded by ARO3.
- 7-phospho-2-dehydro-3-deoxy-D-arabino-heptonic acid + 9.16219 prot_W0T9T0 → 3-dehydroquinate + phosphate in the cytoplasm. 2-Dehydro-3-deoxy-D-arabino-heptonate 7-phosphate phosphate-lyase (cyclyzing) (EC 4.2.3.4), encoded by ARO1.
- 3-dehydroquinate + 5.50679 prot_W0T9T0 → 3-dehydroshikimate + H2O in the cytoplasm. 3-Dehydroquinate hydro-lyase (EC 4.2.1.10), encoded by ARO1.
- 3-dehydroshikimate + H+ + NADPH + 6.01033 prot_W0T9T0 → NADP(+) + shikimate in the cytoplasm. Shikimate:NADP+ 3-oxidoreductase (reversible) (EC 1.1.1.25, 1.1.1.282), encoded by ARO1.
- NADP(+) + prephenate + 6.24956 prot_W0T6M2 → 3-(4-hydroxyphenyl)pyruvate + CO2 + NADPH in the cytoplasm. Prephenate:NADP+ oxidoreductase(decarboxylating) (EC 1.3.1.13), encoded by TYR1.
- NADP(+) + shikimate + 6.40674 prot_W0T9T0 → 3-dehydroshikimate + H+ + NADPH in the cytoplasm. Shikimate:NADP+ 3-oxidoreductase (EC 1.1.1.25, 1.1.1.282), encoded by ARO1.
- 3-dehydroshikimate + H2O + 6.01033 prot_W0T9T0 → 3-dehydroquinate in the cytoplasm. 3-Dehydroquinate hydro-lyase (reversible) (EC 4.2.1.10), encoded by ARO1.
- ATP + shikimate + 6.40674 prot_W0T9T0 → 3-phosphoshikimic acid + ADP + H+ in the cytoplasm. ATP:shikimate 3-phosphotransferase (EC 2.7.1.71), encoded by ARO1.
- 3-phosphoshikimic acid + phosphoenolpyruvate + 4.64583 prot_W0T9T0 → 5-O-(1-carboxyvinyl)-3-phosphoshikimic acid + phosphate in the cytoplasm. Phosphoenolpyruvate:3-phosphoshikimate 5-O-(1-carboxyvinyl)-transferase (EC 2.5.1.19), encoded by ARO1.
- 5-O-(1-carboxyvinyl)-3-phosphoshikimic acid + 3.19326 prot_W0TGD1 → chorismate + phosphate in the cytoplasm. 5-O-(1-Carboxyvinyl)-3-phosphoshikimate phosphate-lyase (chorismate-forming) (EC 4.2.3.5), encoded by ARO2.
- ammonium + chorismate + 45.3893 prot_W0TB78 + 47.6064 prot_W0TGZ5 → anthranilate + H+ + H2O + pyruvate in the cytoplasm. chorismate pyruvate-lyase (amino-accepting; anthranilate-forming) (EC 4.1.3.27), encoded by TRP2 and TRP3.
- anthranilate + PRPP + 0.660389 prot_W0T5M3 → diphosphate + N-(5-phospho-beta-D-ribosyl)anthranilate in the cytoplasm. N-(5-Phospho-D-ribosyl)anthranilate:pyrophosphate phosphoribosyl-transferase (EC 2.4.2.18), encoded by TRP4.
- N-(5-phospho-beta-D-ribosyl)anthranilate + 5.86047 prot_W0TF44 → 1-(2-carboxyphenylamino)-1-deoxy-D-ribulose 5-phosphate in the cytoplasm. N-(5-Phospho-beta-D-ribosyl)anthranilate ketol-isomerase (EC 5.3.1.24), encoded by TRP1.
- 1-(2-carboxyphenylamino)-1-deoxy-D-ribulose 5-phosphate + H+ + 18.6583 prot_W0TB78 → 1-C-(indol-3-yl)glycerol 3-phosphate + CO2 + H2O in the cytoplasm. 1-(2-Carboxyphenylamino)-1-deoxy-D-ribulose-5-phosphate carboxy-lyase(cyclizing) (EC 4.1.1.48), encoded by TRP3.
- 1-C-(indol-3-yl)glycerol 3-phosphate + 6.13835 prot_W0T8T6 → D-glyceraldehyde 3-phosphate + indole in the cytoplasm. (1S,2R)-1-C-(indol-3-yl)glycerol 3-phosphate D-glyceraldehyde-3-phosphate-lyase (EC 4.1.2.8, 4.2.1.20), encoded by TRP5.
- L-serine + indole + 5.05232 prot_W0T8T6 → H2O + L-tryptophan in the cytoplasm. L-serine hydro-lyase (adding indole; L-tryptophan-forming) (EC 4.2.1.20), encoded by TRP5.
- 1-(2-carboxyphenylamino)-1-deoxy-D-ribulose 5-phosphate + 7.09352 prot_W0TF44 → N-(5-phospho-beta-D-ribosyl)anthranilate in the cytoplasm. N-(5-Phospho-beta-D-ribosyl)anthranilate ketol-isomerase (reversible) (EC 5.3.1.24), encoded by TRP1.
- N-(5-phospho-beta-D-ribosyl)anthranilate + 16.3979 prot_W0TB78 → 1-(2-carboxyphenylamino)-1-deoxy-D-ribulose 5-phosphate in the cytoplasm. N-(5-Phospho-beta-D-ribosyl)anthranilate ketol-isomerase (EC 5.3.1.24), encoded by TRP3.
- 1-(2-carboxyphenylamino)-1-deoxy-D-ribulose 5-phosphate + 18.6583 prot_W0TB78 → N-(5-phospho-beta-D-ribosyl)anthranilate in the cytoplasm. N-(5-Phospho-beta-D-ribosyl)anthranilate ketol-isomerase (reversible) (EC 5.3.1.24), encoded by TRP3.
- chorismate + L-glutamine + 1.91291 prot_W0TB78 + 2.00634 prot_W0TGZ5 → anthranilate + H+ + L-glutamate + pyruvate in the cytoplasm. Chorismate pyruvate-lyase (amino-accepting) (EC 4.1.3.27), encoded by TRP2 and TRP3.
- chorismate + 1.39804 prot_W0THU4 → prephenate in the cytoplasm. Chorismate pyruvatemutase (EC 5.4.99.5), encoded by ARO7.
- H+ + prephenate + 1.00406 prot_W0TF75 → CO2 + H2O + keto-phenylpyruvate in the cytoplasm. prephenate hydro-lyase (decarboxylating; phenylpyruvate-forming) (EC 4.2.1.51, 4.2.1.91), encoded by PHA2.
- H+ + L-aspartate + prephenate + 0.906878 prot_W0T718 → oxaloacetate + L-arogenate in the cytoplasm. L-arogenate:2-oxoglutarate aminotransferase (reversible) (EC 2.6.1.57, 2.6.1.78), encoded by AAT1.
- oxaloacetate + L-arogenate + 0.374195 prot_W0T718 → H+ + L-aspartate + prephenate in the cytoplasm. L-arogenate:2-oxoglutarate aminotransferase (EC 2.6.1.57, 2.6.1.78), encoded by AAT1.
- H+ + L-aspartate + prephenate + 4.20237 prot_W0T8Z5 → oxaloacetate + L-arogenate in the cytoplasm. L-arogenate:2-oxoglutarate aminotransferase (reversible) (EC 2.6.1.57, 2.6.1.78), encoded by AAT2.
- oxaloacetate + L-arogenate + 3.18439 prot_W0T8Z5 → H+ + L-aspartate + prephenate in the cytoplasm. L-arogenate:2-oxoglutarate aminotransferase (EC 2.6.1.57, 2.6.1.78), encoded by AAT2.
- L-arogenate + 1.18146 prot_W0TF75 → CO2 + H2O + L-phenylalanine in the cytoplasm. L-arogenate hydro-lyase (decarboxylating; L-phenylalanine-forming) (EC 4.2.1.51, 4.2.1.91), encoded by PHA2.
- D-erythrose 4-phosphate + H2O + phosphoenolpyruvate + 2.79689 prot_W0T5I6 → 7-phospho-2-dehydro-3-deoxy-D-arabino-heptonic acid + phosphate in the cytoplasm. Phosphoenolpyruvate:D-erythrose-4-phosphate C-(1-carboxyvinyl)transferase (phosphate hydrolysing, 2-carboxy-2-oxoethyl-forming) (EC 2.5.1.54), encoded by ARO4.

Subsystem: Phenylalanine, tyrosine and tryptophan biosynthesis